Tyrosine metabolism in Staphylococcus aureus M1407
Subsystem of AGORA2 Staphylococcus aureus M1407, a genome-scale metabolic model of Staphylococcus aureus M1407, version 2.01. It holds 3 reactions and 4 genes.

reaction | equation | compartment | EC | gene rule | PMID
prephenate dehydrogenase | NAD+ + Prephenate → 3-(4-hydroxyphenyl)pyruvate + CO2 + NADH | cytosol | 1.3.1.12 | 1303786.3.1939_15.peg | -
Tyrosine Transaminase | 2-Oxoglutarate + L-tyrosine ⇌ 3-(4-hydroxyphenyl)pyruvate + L-glutamate | cytosol | 2.6.1.1, 2.6.1.5, 2.6.1.57, 2.6.1.9 | 1303786.3.1372_17.peg or 1303786.3.2571_21.peg | -
PrephenateNADP+ oxidoreductase(decarboxylating) | NADP+ + Prephenate → 3-(4-hydroxyphenyl)pyruvate + CO2 + NADPH | cytosol | 1.3.1.13 | I895_RS13660 | -

Genes: 1303786.3.1939_15.peg, I895_RS13660, 1303786.3.1372_17.peg, 1303786.3.2571_21.peg